A KEGG organism pathway
Organism: Leptonychotes weddellii (Weddell seal) (Eukaryotes > Animals > Mammals > Carnivora) (part 12 of 13)
The steps and any description are KEGG's general ones. This genome's genes are matched to them by orthology.

Further reactions
* Phylloquinone <=> Vitamin K1 epoxide. Phylloquinone + Oxidized dithiothreitol + H2O <=> Vitamin K1 epoxide + Dithiothreitol (R03511, EC 1.17.4.4). Catalysed by vitamin-K-epoxide reductase (warfarin-sensitive): VKORC1 (102726064), VKORC1L1 (102742852).
* Vitamin K1 epoxide <=> Phylloquinol. Gla protein + Vitamin K1 epoxide + H2O <=> Gla protein precursor + Phylloquinol + CO2 + Oxygen (R05144, EC 4.1.1.90). Catalysed by vitamin K-dependent gamma-carboxylase: GGCX (102747287).
* 2-Hydroxyglutarate <=> 2-Oxoglutarate. 2-Hydroxyglutarate + FAD <=> 2-Oxoglutarate + FADH2 (R03534, EC 1.1.99.2). Catalysed by 2-hydroxyglutarate dehydrogenase: L2HGDH (102741764).
* Carbamate <=> Carbamoyl phosphate. ATP + Carbamate <=> ADP + Carbamoyl phosphate (R01395, EC 6.3.5.5). Catalysed by carbamoyl-phosphate synthase / aspartate carbamoyltransferase / dihydroorotase: CAD.
* L-Selenocysteine <=> L-Alanine + Hydrogen selenide. L-Selenocysteine + Reduced acceptor <=> Hydrogen selenide + L-Alanine + Acceptor (R03599, EC 4.4.1.16). Catalysed by selenocysteine lyase: SCLY (102739062).
* Hydrogen selenide <=> Selenophosphoric acid. ATP + Hydrogen selenide + H2O <=> AMP + Selenophosphoric acid + Orthophosphate (R03595, EC 2.7.9.3). Catalysed by selenide, water dikinase: SEPHS2 (102727017), SEPHS1 (102744695).
* Selenophosphoric acid <=> L-Selenocysteinyl-tRNA(Sec). O-Phosphoseryl-tRNA(Sec) + Selenophosphoric acid + H2O <=> L-Selenocysteinyl-tRNA(Sec) + 2 Orthophosphate (R08224, EC 2.9.1.2). Catalysed by O-phospho-L-seryl-tRNASec:L-selenocysteinyl-tRNA synthase: SEPSECS (102743853).
* (9Z,11E)-(13S)-13-Hydroperoxyoctadeca-9,11-dienoic acid <=> Linoleate. Linoleate + Oxygen <=> (9Z,11E)-(13S)-13-Hydroperoxyoctadeca-9,11-dienoic acid (R03626, EC 1.13.11.33). Catalysed by arachidonate 15-lipoxygenase: 102732006, ALOX15 (102750374).
* Linoleate <=> Phosphatidylcholine. Phosphatidylcholine + H2O <=> 1-Acyl-sn-glycero-3-phosphocholine + Linoleate (R07064, EC 3.1.1.4). Catalysed by secretory phospholipase A2: PLA2G1B, PLA2G12B, PLA2G2D, PLA2G2E, PLA2G3, PLA2G12A, PLA2G5, PLA2G2F, PLA2G2C, 102748012; phospholipase B1, membrane-associated: PLB1; cytosolic phospholipase A2: PLA2G4A, PLA2G4F, PLA2G4D, PLA2G4E; HRAS-like suppressor 3: PLAAT3.
* Glutaminyl-tRNA <=> L-Glutamine. ATP + L-Glutamine + tRNA(Gln) <=> AMP + Diphosphate + Glutaminyl-tRNA (R03652, EC 6.1.1.18). Catalysed by glutaminyl-tRNA synthetase: QARS1 (102726760).
* L-Dopachrome <=> 5,6-Dihydroxyindole-2-carboxylate (R03673, EC 5.3.3.12). Catalysed by dopachrome tautomerase: DCT (102746247).
* 5,6-Dihydroxyindole-2-carboxylate <=> 5,6-Indolequinone-2-carboxylic acid. 2 5,6-Dihydroxyindole-2-carboxylate + Oxygen <=> 2 5,6-Indolequinone-2-carboxylic acid + 2 H2O (R08965, EC 1.14.18.-). Catalysed by tyrosinase-related protein 1: TYRP1 (102739638).
* 5,6-Dihydroxyindole <=> Indole-5,6-quinone. 2 5,6-Dihydroxyindole + Oxygen <=> 2 Indole-5,6-quinone + 2 H2O (R04884, EC 1.14.18.1). Catalysed by tyrosinase: TYR.
* 2-Dehydro-3-deoxy-L-fuconate <=> L-Fuconate. L-Fuconate <=> 2-Dehydro-3-deoxy-L-fuconate + H2O (R03688, EC 4.2.1.68). Catalysed by L-fuconate dehydratase: ENOSF1 (102742729).
* Aminoacetone <=> Methylglyoxal. Aminoacetone + H2O + Oxygen <=> Methylglyoxal + Ammonia + Hydrogen peroxide (R02529, EC 1.4.3.21, 1.4.3.4). Catalysed by monoamine oxidase: MAOB, 102745568; primary-amine oxidase: 102726001, AOC3, AOC2.
* Linoleoyl-CoA <=> gamma-Linolenoyl-CoA. Linoleoyl-CoA + 2 Ferrocytochrome b5 + Oxygen + 2 H+ <=> gamma-Linolenoyl-CoA + 2 Ferricytochrome b5 + 2 H2O (R03814, EC 1.14.19.3). Catalysed by acyl-CoA 6-desaturase (Delta-6 desaturase): 102726376.
* Phylloquinone <=> Phylloquinol. Phylloquinone + NADH + H+ <=> Phylloquinol + NAD+ (R03816, EC 1.6.5.2). Catalysed by NAD(P)H dehydrogenase (quinone): NQO1.
* Tryparedoxin <=> Tryparedoxin disulfide. 2'-Deoxyribonucleoside diphosphate + Tryparedoxin disulfide + H2O <=> Ribonucleoside diphosphate + Tryparedoxin (R08363, EC 1.17.4.1). Catalysed by ribonucleoside-diphosphate reductase subunit M1: RRM1; ribonucleoside-diphosphate reductase subunit M2: RRM2, RRM2B.
* Protein lysine <=> Protein N6-methyl-L-lysine. Protein lysine + S-Adenosyl-L-methionine <=> Protein N6-methyl-L-lysine + S-Adenosyl-L-homocysteine (R03875, EC 2.1.1.354, 2.1.1.355, 2.1.1.356, 2.1.1.357, 2.1.1.359, 2.1.1.360, 2.1.1.361, 2.1.1.364, 2.1.1.367, 2.1.1.370, 2.1.1.371, 2.1.1.60). Catalysed by [histone H3]-lysine9 N-methyltransferase (ecotropic virus integration site 1 protein): MECOM (102740953); [histone H3]-lysine4 N-trimethyltransferase ASH1L: ASH1L (102729035); [histone H3]-lysine4 N-trimethyltransferase MLL1: KMT2A (102734687); [histone H3]-lysine4 N-trimethyltransferase MLL2: KMT2D (102742632); [histone H3]-lysine4 N-trimethyltransferase MLL3: KMT2C (102733195); [histone H3]-lysine4 N-trimethyltransferase MLL5: KMT2E (102736062); [histone H3]-lysine9 N-trimethyltransferase SUV39H: SUV39H2 (102732476), SUV39H1 (102734674); [histone H3]-lysine9 N-trimethyltransferase EHMT: EHMT2 (102732190), EHMT1 (102740990); [histone H3]-lysine4 N-trimethyltransferase SETD1: SETD1B (102746225), SETD1A (102748564); [histone H3]-lysine36 N-trimethyltransferase: SETD2 (102727823); [histone H3]-lysine36 N-dimethyltransferase NSD2: NSD2 (102744429); [histone H3]-lysine4 N-dimethyltransferase / [histone H3]-lysine27 N-dimethyltransferase: NSD3 (102731696); [histone H3]-lysine4/36 N-trimethyltransferase SMYD: SMYD2 (102733133), 102733326, SMYD1 (102735198); [histone H3]-lysine79 N-trimethyltransferase: DOT1L (102737420); [histone H4]-lysine20 N-methyltransferase SETD8: KMT5A (102739906); [histone H3]-lysine27 N-trimethyltransferase EZH2: EZH2 (102745380); [histone H3]-lysine4 N-methyltransferase: SETD7 (102732503); [histone H3]-lysine9 N-trimethyltransferase PRDM2: PRDM2 (102728709); [histone H3]-lysine36 N-dimethyltransferase SETMAR: 102739113; [histone H3]-lysine4 N-trimethyltransferase MLL4: KMT2B (102730782); [histone H3]-lysine36 N-dimethyltransferase NSD1: NSD1 (102747175); [histone H3]-lysine27 N-trimethyltransferase EZH1: EZH1 (102750824); [histone H3]-lysine9 N-trimethyltransferase SETDB2: SETDB2 (102736679); calmodulin-lysine N-methyltransferase: CAMKMT (102730053); [histone H3]-lysine4 N-trimethyltransferase PRDM7/9: PRDM7 (102736339); [histone H3]-lysine9 N-methyltransferase: 102749527.
* Protein N6-methyl-L-lysine <=> Protein N6,N6-dimethyl-L-lysine. S-Adenosyl-L-methionine + Protein N6-methyl-L-lysine <=> S-Adenosyl-L-homocysteine + Protein N6,N6-dimethyl-L-lysine (R04866, EC 2.1.1.354, 2.1.1.355, 2.1.1.356, 2.1.1.357, 2.1.1.359, 2.1.1.360, 2.1.1.362, 2.1.1.370, 2.1.1.371, 2.1.1.60). Catalysed by [histone H3]-lysine4 N-trimethyltransferase ASH1L: ASH1L; [histone H3]-lysine4 N-trimethyltransferase MLL1: KMT2A; [histone H3]-lysine4 N-trimethyltransferase MLL2: KMT2D; [histone H3]-lysine4 N-trimethyltransferase MLL3: KMT2C; [histone H3]-lysine4 N-trimethyltransferase MLL5: KMT2E; [histone H3]-lysine9 N-trimethyltransferase SUV39H: SUV39H2, SUV39H1; [histone H3]-lysine9 N-trimethyltransferase EHMT: EHMT2, EHMT1; [histone H3]-lysine4 N-trimethyltransferase SETD1: SETD1B, SETD1A; [histone H3]-lysine36 N-trimethyltransferase: SETD2; [histone H3]-lysine36 N-dimethyltransferase NSD2: NSD2; [histone H3]-lysine4 N-dimethyltransferase / [histone H3]-lysine27 N-dimethyltransferase: NSD3; [histone H3]-lysine4/36 N-trimethyltransferase SMYD: SMYD2, 102733326, SMYD1; [histone H3]-lysine79 N-trimethyltransferase: DOT1L; [histone H4]-N-methyl-L-lysine20 N-methyltransferase: KMT5C (102741747); [histone H3]-lysine27 N-trimethyltransferase EZH2: EZH2; [histone H3]-lysine9 N-trimethyltransferase PRDM2: PRDM2; [histone H3]-lysine36 N-dimethyltransferase SETMAR: 102739113; [histone H3]-lysine4 N-trimethyltransferase MLL4: KMT2B; [histone H3]-lysine36 N-dimethyltransferase NSD1: NSD1; [histone H3]-lysine27 N-trimethyltransferase EZH1: EZH1; [histone H3]-lysine9 N-trimethyltransferase SETDB2: SETDB2; calmodulin-lysine N-methyltransferase: CAMKMT; [histone H3]-lysine4 N-trimethyltransferase PRDM7/9: PRDM7.
* Protein N6,N6-dimethyl-L-lysine <=> Protein N6,N6,N6-trimethyl-L-lysine. S-Adenosyl-L-methionine + Protein N6,N6-dimethyl-L-lysine <=> S-Adenosyl-L-homocysteine + Protein N6,N6,N6-trimethyl-L-lysine (R04867, EC 2.1.1.354, 2.1.1.355, 2.1.1.356, 2.1.1.359, 2.1.1.360, 2.1.1.366, 2.1.1.60). Catalysed by [histone H3]-lysine4 N-trimethyltransferase ASH1L: ASH1L; [histone H3]-lysine4 N-trimethyltransferase MLL1: KMT2A; [histone H3]-lysine4 N-trimethyltransferase MLL2: KMT2D; [histone H3]-lysine4 N-trimethyltransferase MLL3: KMT2C; [histone H3]-lysine4 N-trimethyltransferase MLL5: KMT2E; [histone H3]-lysine9 N-trimethyltransferase SUV39H: SUV39H2, SUV39H1; [histone H3]-lysine9 N-trimethyltransferase EHMT: EHMT2, EHMT1; [histone H3]-N6,N6-dimethyl-lysine9 N-methyltransferase: SETDB1 (102732334); [histone H3]-lysine4 N-trimethyltransferase SETD1: SETD1B, SETD1A; [histone H3]-lysine36 N-trimethyltransferase: SETD2; [histone H3]-lysine36 N-dimethyltransferase NSD2: NSD2; [histone H3]-lysine4 N-dimethyltransferase / [histone H3]-lysine27 N-dimethyltransferase: NSD3; [histone H3]-lysine4/36 N-trimethyltransferase SMYD: SMYD2, 102733326, SMYD1; [histone H3]-lysine79 N-trimethyltransferase: DOT1L; [histone H3]-lysine27 N-trimethyltransferase EZH2: EZH2; [histone H3]-lysine9 N-trimethyltransferase PRDM2: PRDM2; [histone H3]-lysine4 N-trimethyltransferase MLL4: KMT2B; [histone H3]-lysine36 N-dimethyltransferase NSD1: NSD1; [histone H3]-lysine27 N-trimethyltransferase EZH1: EZH1; [histone H3]-lysine9 N-trimethyltransferase SETDB2: SETDB2; calmodulin-lysine N-methyltransferase: CAMKMT; [histone H3]-lysine4 N-trimethyltransferase PRDM7/9: PRDM7.
* Glutaminyl-tRNA <=> L-Glutamyl-tRNA(Gln). Glutaminyl-tRNA + L-Glutamate + Orthophosphate + ADP <=> L-Glutamyl-tRNA(Gln) + L-Glutamine + ATP + H2O (R03905, EC 6.3.5.7). Catalysed by aspartyl-tRNA(Asn)/glutamyl-tRNA(Gln) amidotransferase subunit A: QRSL1 (102732385), 102747130; aspartyl-tRNA(Asn)/glutamyl-tRNA(Gln) amidotransferase subunit B: GATB (102733030); aspartyl-tRNA(Asn)/glutamyl-tRNA(Gln) amidotransferase subunit C: GATC (102726829).
* Chondroitin <=> Dermatan (R04104, EC 5.1.3.19). Catalysed by chondroitin-glucuronate 5-epimerase: DSE (102727199), DSEL (102750089).
* 3-Hydroxyisovaleryl-CoA <=> 3-Methylcrotonyl-CoA. 3-Hydroxyisovaleryl-CoA <=> 3-Methylcrotonyl-CoA + H2O (R04137, EC 4.2.1.17). Catalysed by enoyl-CoA hydratase: ECHS1; enoyl-CoA hydratase / 3-hydroxyacyl-CoA dehydrogenase / 3,2-trans-enoyl-CoA isomerase: EHHADH; enoyl-CoA hydratase / long-chain 3-hydroxyacyl-CoA dehydrogenase: HADHA.
* 2-Acyl-1-alkyl-sn-glycero-3-phosphate <=> 1-Alkyl-2-acylglycerol. 2-Acyl-1-alkyl-sn-glycero-3-phosphate + H2O <=> 1-Alkyl-2-acylglycerol + Orthophosphate (R04162, EC 3.1.3.4). Catalysed by phospholipid phosphatase: PLPP3, PLPP2, PLPP1.
* Globoside <=> alpha-D-Galactosyl-(1->4)-beta-D-galactosyl-(1->4)-beta-D-glucosyl-(1<->1)-ceramide. alpha-D-Galactosyl-(1->4)-beta-D-galactosyl-(1->4)-beta-D-glucosyl-(1<->1)-ceramide + N-Acetyl-D-galactosamine <=> Globoside + H2O (R04184, EC 3.2.1.52). Catalysed by hexosaminidase: HEXB, HEXA.
* alpha-D-Galactosyl-(1->4)-beta-D-galactosyl-(1->4)-beta-D-glucosyl-(1<->1)-ceramide <=> Lactosylceramide. alpha-D-Galactosyl-(1->4)-beta-D-galactosyl-(1->4)-beta-D-glucosyl-(1<->1)-ceramide + H2O <=> D-Galactose + Lactosylceramide (R03618, EC 3.2.1.22). Catalysed by alpha-galactosidase: GLA.
* (2S,3S)-3-Hydroxy-2-methylbutanoyl-CoA <=> 2-Methylacetoacetyl-CoA. (2S,3S)-3-Hydroxy-2-methylbutanoyl-CoA + NAD+ <=> 2-Methylacetoacetyl-CoA + NADH + H+ (R04203, EC 1.1.1.178, 1.1.1.35). Catalysed by 3-hydroxyacyl-CoA dehydrogenase: HADH; enoyl-CoA hydratase / 3-hydroxyacyl-CoA dehydrogenase / 3,2-trans-enoyl-CoA isomerase: EHHADH; 3-hydroxyacyl-CoA dehydrogenase / 3-hydroxy-2-methylbutyryl-CoA dehydrogenase: HSD17B10 (102733441).
* (2S,3S)-3-Hydroxy-2-methylbutanoyl-CoA <=> 2-Methylbut-2-enoyl-CoA. (2S,3S)-3-Hydroxy-2-methylbutanoyl-CoA <=> 2-Methylbut-2-enoyl-CoA + H2O (R04204, EC 4.2.1.17). Catalysed by enoyl-CoA hydratase: ECHS1; enoyl-CoA hydratase / 3-hydroxyacyl-CoA dehydrogenase / 3,2-trans-enoyl-CoA isomerase: EHHADH; enoyl-CoA hydratase / long-chain 3-hydroxyacyl-CoA dehydrogenase: HADHA.
* 2-Methylbut-2-enoyl-CoA <=> (S)-2-Methylbutanoyl-CoA. (S)-2-Methylbutanoyl-CoA + Acceptor <=> 2-Methylbut-2-enoyl-CoA + Reduced acceptor (R03172, EC 1.3.8.1, 1.3.8.5, 1.3.8.7). Catalysed by butyryl-CoA dehydrogenase: ACADS; acyl-CoA dehydrogenase: ACADM; short-chain 2-methylacyl-CoA dehydrogenase: 102728102, ACADSB.
* 2-Aminoethylphosphonate <=> CMP-2-aminoethylphosphonate. CTP + 2-Aminoethylphosphonate <=> Diphosphate + CMP-2-aminoethylphosphonate (R04247, EC 2.7.7.14). Catalysed by ethanolamine-phosphate cytidylyltransferase: PCYT2.
* CMP-2-aminoethylphosphonate <=> Diacylglyceryl-2-aminoethylphosphonate. CMP-2-aminoethylphosphonate + 1,2-Diacyl-sn-glycerol <=> CMP + Diacylglyceryl-2-aminoethylphosphonate (R04920, EC 2.7.8.1). Catalysed by ethanolaminephosphotransferase: SELENOI; choline/ethanolamine phosphotransferase: CEPT1.
* trans-3-Hydroxy-L-proline <=> 1-Pyrroline-2-carboxylate. trans-3-Hydroxy-L-proline <=> 1-Pyrroline-2-carboxylate + H2O (R04374, EC 4.2.1.77). Catalysed by trans-L-3-hydroxyproline dehydratase: L3HYPDH (102741642).
* 1-(1-Alkenyl)-sn-glycero-3-phosphoethanolamine <=> O-1-Alk-1-enyl-2-acyl-sn-glycero-3-phosphoethanolamine. Acyl-CoA + 1-(1-Alkenyl)-sn-glycero-3-phosphoethanolamine <=> CoA + O-1-Alk-1-enyl-2-acyl-sn-glycero-3-phosphoethanolamine (R04413, EC 2.3.1.121). Catalysed by lysophospholipid acyltransferase: LPCAT4.
* O-1-Alk-1-enyl-2-acyl-sn-glycero-3-phosphoethanolamine <=> 1-Alkyl-2-acylglycerophosphoethanolamine. 1-Alkyl-2-acylglycerophosphoethanolamine + 2 Ferrocytochrome b5 + Oxygen + 2 H+ <=> O-1-Alk-1-enyl-2-acyl-sn-glycero-3-phosphoethanolamine + 2 Ferricytochrome b5 + 2 H2O (R04571, EC 1.14.19.77). Catalysed by plasmanylethanolamine desaturase: PEDS1 (102726182).
* O-1-Alk-1-enyl-2-acyl-sn-glycero-3-phosphoethanolamine <=> 1-Alkenyl-2-acylglycerol. O-1-Alk-1-enyl-2-acyl-sn-glycero-3-phosphoethanolamine + CMP <=> 1-Alkenyl-2-acylglycerol + CDP-ethanolamine (R07384, EC 2.7.8.1). Catalysed by ethanolaminephosphotransferase: SELENOI; choline/ethanolamine phosphotransferase: CEPT1.
* O-1-Alk-1-enyl-2-acyl-sn-glycero-3-phosphoethanolamine <=> 2-Acyl-1-(1-alkenyl)-sn-glycero-3-phosphate. O-1-Alk-1-enyl-2-acyl-sn-glycero-3-phosphoethanolamine + H2O <=> 2-Acyl-1-(1-alkenyl)-sn-glycero-3-phosphate + Ethanolamine (R07385, EC 3.1.4.4). Catalysed by phospholipase D1/2: PLD2, PLD1; phospholipase D3/4: PLD4, PLD3.
* Phosphatidylinositol-3,4,5-trisphosphate <=> 1-Phosphatidyl-D-myo-inositol 4,5-bisphosphate. Phosphatidylinositol-3,4,5-trisphosphate + H2O <=> 1-Phosphatidyl-D-myo-inositol 4,5-bisphosphate + Orthophosphate (R04513, EC 3.1.3.67). Catalysed by phosphatidylinositol-3,4,5-trisphosphate 3-phosphatase and dual-specificity protein phosphatase PTEN: PTEN.
* Phosphatidylinositol-3,4,5-trisphosphate <=> 1-Phosphatidyl-D-myo-inositol 4,5-bisphosphate. ATP + 1-Phosphatidyl-D-myo-inositol 4,5-bisphosphate <=> ADP + Phosphatidylinositol-3,4,5-trisphosphate (R04545, EC 2.7.1.153). Catalysed by phosphatidylinositol-4,5-bisphosphate 3-kinase catalytic subunit alpha/beta/delta: PIK3CB (102738988), PIK3CD (102743753), PIK3CA (102749194); phosphatidylinositol-4,5-bisphosphate 3-kinase catalytic subunit gamma: PIK3CG (102744111).
* D-Galactosyl-N-acetyl-D-galactosaminyl-(N-acetylneuraminyl)-D-galactosyl-D-glucosylceramide <=> N-Acetyl-D-galactosaminyl-(N-acetylneuraminyl)-D-galactosyl-D-glucosylceramide. D-Galactosyl-N-acetyl-D-galactosaminyl-(N-acetylneuraminyl)-D-galactosyl-D-glucosylceramide + H2O <=> N-Acetyl-D-galactosaminyl-(N-acetylneuraminyl)-D-galactosyl-D-glucosylceramide + D-Galactose (R04633, EC 3.2.1.23). Catalysed by beta-galactosidase: GLB1.
* N-Acetyl-D-galactosaminyl-(N-acetylneuraminyl)-D-galactosyl-D-glucosylceramide <=> GM3. N-Acetyl-D-galactosaminyl-(N-acetylneuraminyl)-D-galactosyl-D-glucosylceramide + H2O <=> GM3 + N-Acetyl-D-galactosamine (R04586, EC 3.2.1.52). Catalysed by hexosaminidase: HEXB, HEXA.
* GM3 <=> Lactosylceramide. Lactosylceramide + N-Acetylneuraminate <=> GM3 + H2O (R03491, EC 3.2.1.18). Catalysed by sialidase-1: NEU1; sialidase-2/3/4: NEU4, NEU3, NEU2.
* 17alpha,21-Dihydroxy-5beta-pregnane-3,11,20-trione <=> Cortisone. 17alpha,21-Dihydroxy-5beta-pregnane-3,11,20-trione + NADP+ <=> Cortisone + NADPH + H+ (R02893, EC 1.3.1.3). Catalysed by 3-oxo-5-beta-steroid 4-dehydrogenase: AKR1D1.
* Dihydrocortisol <=> Cortisol. Dihydrocortisol + NADP+ <=> Cortisol + NADPH + H+ (R02841, EC 1.3.1.3). Catalysed by 3-oxo-5-beta-steroid 4-dehydrogenase: AKR1D1.
* 21-Deoxycortisol <=> 11beta-Hydroxyprogesterone. 21-Deoxycortisol + [Oxidized NADPH---hemoprotein reductase] + H2O <=> 11beta-Hydroxyprogesterone + [Reduced NADPH---hemoprotein reductase] + Oxygen (R04852, EC 1.14.14.19). Catalysed by steroid 17alpha-monooxygenase / 17alpha-hydroxyprogesterone deacetylase: CYP17A1.
* 5-Hydroxyindoleacetaldehyde <=> 5-Hydroxyindoleacetate. 5-Hydroxyindoleacetaldehyde + NAD+ + H2O <=> 5-Hydroxyindoleacetate + H+ + NADH (R04903, EC 1.2.1.3). Catalysed by aldehyde dehydrogenase (NAD+): ALDH1B1, ALDH16A1, 102740079, ALDH2, ALDH3A2; aldehyde dehydrogenase family 9 member A1: ALDH9A1; aldehyde dehydrogenase family 7 member A1: ALDH7A1.
* 5-Hydroxyindoleacetaldehyde <=> 5-Hydroxyindoleacetate. 5-Hydroxyindoleacetaldehyde + Oxygen + H2O <=> 5-Hydroxyindoleacetate + Hydrogen peroxide (R04904, EC 1.2.3.1). Catalysed by aldehyde oxidase: 102743641, 102743959, 102744773.
* 5-Hydroxykynurenamine <=> 4,6-Dihydroxyquinoline. 5-Hydroxykynurenamine + H2O + Oxygen <=> 4,6-Dihydroxyquinoline + Ammonia + Hydrogen peroxide + H2O (R04908, EC 1.4.3.4). Catalysed by monoamine oxidase: MAOB, 102745568.
* 5-Hydroxykynurenamine <=> 5-Hydroxykynurenine. 5-Hydroxykynurenamine + CO2 <=> 5-Hydroxykynurenine (R04909, EC 4.1.1.28). Catalysed by aromatic-L-amino-acid/L-tryptophan decarboxylase: DDC.
* Se-Methyl-L-selenocysteine <=> Methaneselenol. Se-Methyl-L-selenocysteine + H2O <=> Pyruvate + Ammonia + Methaneselenol (R09366, EC 4.4.1.1, 4.4.1.13). Catalysed by kynurenine---oxoglutarate transaminase / cysteine-S-conjugate beta-lyase / glutamine---phenylpyruvate transaminase: KYAT3, 102746947; cystathionine gamma-lyase: CTH.
* L-Selenocystathionine <=> Selenohomocysteine. L-Selenocystathionine + H2O <=> Selenohomocysteine + Ammonia + Pyruvate (R04941, EC 4.4.1.13). Catalysed by kynurenine---oxoglutarate transaminase / cysteine-S-conjugate beta-lyase / glutamine---phenylpyruvate transaminase: KYAT3, 102746947.
* Selenohomocysteine <=> L-Selenomethionine. Selenohomocysteine + 5-Methyltetrahydropteroyltri-L-glutamate <=> L-Selenomethionine + Tetrahydropteroyltri-L-glutamate (R09365, EC 2.1.1.13). Catalysed by 5-methyltetrahydrofolate--homocysteine methyltransferase: MTR.
* L-Selenomethionine <=> Methaneselenol. L-Selenomethionine + H2O <=> Methaneselenol + Ammonia + 2-Oxobutanoate (R04770, EC 4.4.1.1). Catalysed by cystathionine gamma-lyase: CTH.
* L-Selenomethionine <=> Selenomethionyl-tRNA(Met). ATP + L-Selenomethionine + tRNA(Met) <=> AMP + Diphosphate + Selenomethionyl-tRNA(Met) (R04773, EC 6.1.1.10). Catalysed by methionyl-tRNA synthetase: MARS2 (102730693), MARS1 (102740563).
* D-Urobilinogen <=> Bilirubin beta-diglucuronide. Bilirubin beta-diglucuronide + 2 H2O + 3 Reduced acceptor <=> D-Urobilinogen + 2 D-Glucuronate + 3 Acceptor (R04979, EC 3.2.1.31). Catalysed by beta-glucuronidase: GUSB.
* GA1 <=> GA2. GA1 + H2O <=> GA2 + D-Galactose (R05112, EC 3.2.1.23). Catalysed by beta-galactosidase: GLB1.
* GA2 <=> Lactosylceramide. GA2 + H2O <=> Lactosylceramide + N-Acetyl-D-galactosamine (R03492, EC 3.2.1.52). Catalysed by hexosaminidase: HEXB, HEXA.
* trans-3-Chloroacrylic acid <=> trans-3-Chloroallyl aldehyde. trans-3-Chloroallyl aldehyde + H2O <=> trans-3-Chloroacrylic acid + 2 H+ (R05237, EC 1.2.1.3). Catalysed by aldehyde dehydrogenase (NAD+): ALDH1B1, ALDH16A1, 102740079, ALDH2, ALDH3A2.
* trans-3-Chloroallyl aldehyde <=> trans-3-Chloro-2-propene-1-ol. trans-3-Chloro-2-propene-1-ol + NAD+ <=> trans-3-Chloroallyl aldehyde + NADH + H+ (R05233, EC 1.1.1.1). Catalysed by S-(hydroxymethyl)glutathione dehydrogenase / alcohol dehydrogenase: ADH5.
* cis-3-Chloroacrylic acid <=> cis-3-Chloroallyl aldehyde. cis-3-Chloroallyl aldehyde + H2O <=> cis-3-Chloroacrylic acid + 2 H+ (R05238, EC 1.2.1.3). Catalysed by aldehyde dehydrogenase (NAD+): ALDH1B1, ALDH16A1, 102740079, ALDH2, ALDH3A2.
* cis-3-Chloroallyl aldehyde <=> cis-3-Chloro-2-propene-1-ol. cis-3-Chloro-2-propene-1-ol + NAD+ <=> cis-3-Chloroallyl aldehyde + NADH + H+ (R05234, EC 1.1.1.1). Catalysed by S-(hydroxymethyl)glutathione dehydrogenase / alcohol dehydrogenase: ADH5.
* Chloroacetic acid <=> Chloroacetaldehyde. Chloroacetaldehyde + NAD+ + H2O <=> Chloroacetic acid + NADH + H+ (R05286, EC 1.2.1.3). Catalysed by aldehyde dehydrogenase (NAD+): ALDH1B1, ALDH16A1, 102740079, ALDH2, ALDH3A2.
* cis-2-Chloro-4-carboxymethylenebut-2-en-1,4-olide <=> 2-Chloromaleylacetate. cis-2-Chloro-4-carboxymethylenebut-2-en-1,4-olide + H2O <=> 2-Chloromaleylacetate (R05511, EC 3.1.1.45). Catalysed by carboxymethylenebutenolidase: CMBL.
* Reduced riboflavin <=> Riboflavin. Reduced riboflavin + NADP+ <=> Riboflavin + NADPH + H+ (R05707, EC 1.5.1.30). Catalysed by biliverdin reductase / flavin reductase: BLVRB.
* 1-Phosphatidyl-1D-myo-inositol 3,5-bisphosphate <=> 1-Phosphatidyl-1D-myo-inositol 3-phosphate. ATP + 1-Phosphatidyl-1D-myo-inositol 3-phosphate <=> ADP + 1-Phosphatidyl-1D-myo-inositol 3,5-bisphosphate (R05802, EC 2.7.1.150). Catalysed by 1-phosphatidylinositol-3-phosphate 5-kinase: PIKFYVE (102750326).
* Sialyl-Tn antigen <=> Tn antigen. CMP-N-acetylneuraminate + Tn antigen <=> CMP + Sialyl-Tn antigen (R05911, EC 2.4.3.3). Catalysed by alpha-N-acetylgalactosaminide alpha-2,6-sialyltransferase (sialyltransferase 7A): ST6GALNAC1.
* GT1aalpha <=> GD1a. CMP-N-acetylneuraminate + GD1a <=> CMP + GT1aalpha (R05945). Catalysed by N-acetylgalactosaminide alpha-2,6-sialyltransferase (sialyltransferase 7F): ST6GALNAC6 (102725890).
* GQ1balpha <=> GT1b. CMP-N-acetylneuraminate + GT1b <=> CMP + GQ1balpha (R05951). Catalysed by N-acetylgalactosaminide alpha-2,6-sialyltransferase (sialyltransferase 7F): ST6GALNAC6.
* GD1a <=> GM1b. CMP-N-acetylneuraminate + GM1b <=> CMP + GD1a (R05959, EC 2.4.3.7). Catalysed by N-acetylgalactosaminide alpha-2,6-sialyltransferase (sialyltransferase 7C): ST6GALNAC3; N-acetylgalactosaminide alpha-2,6-sialyltransferase (sialyltransferase 7D): ST6GALNAC4; N-acetylgalactosaminide alpha-2,6-sialyltransferase (sialyltransferase 7E): ST6GALNAC5 (102734311); N-acetylgalactosaminide alpha-2,6-sialyltransferase (sialyltransferase 7F): ST6GALNAC6.
* Forssman antigen <=> Globoside. UDP-N-acetyl-D-galactosamine + Globoside <=> UDP + Forssman antigen (R05965, EC 2.4.1.88). Catalysed by globoside alpha-N-acetylgalactosaminyltransferase: GBGT1.
* Forssman antigen <=> Globoside. H2O + Forssman antigen <=> N-Acetyl-D-galactosamine + Globoside (R05966, EC 3.2.1.49). Catalysed by alpha-N-acetylgalactosaminidase: NAGA (102738869).
* Globo-H <=> Galactosylgloboside. GDP-L-fucose + Galactosylgloboside <=> GDP + Globo-H (R05968, EC 2.4.1.69). Catalysed by galactoside 2-L-fucosyltransferase 1/2: FUT1, 102728175, 102747703.
* Sialyl-3-paragloboside <=> IV3NeuAc,III3Fuc-nLc4Cer. GDP-L-fucose + Sialyl-3-paragloboside <=> GDP + IV3NeuAc,III3Fuc-nLc4Cer (R06075, EC 2.4.1.-). Catalysed by galactoside alpha-1,3-fucosyltransferase 4: FUT4; galactoside alpha-1,3-fucosyltransferase 7: FUT7 (102729047).
* Type IA glycolipid <=> IV2Fuc-Lc4Cer. UDP-N-acetyl-D-galactosamine + IV2Fuc-Lc4Cer <=> UDP + Type IA glycolipid (R06167, EC 2.4.1.40). Catalysed by histo-blood group ABO system transferase: 102731903.
* L-Allothreonine <=> Glycine. L-Allothreonine <=> Glycine + Acetaldehyde (R06171, EC 4.1.2.48). Catalysed by threonine aldolase: 102740581.
* Type II A antigen <=> IV2Fuc-nLc4Cer. UDP-N-acetyl-D-galactosamine + IV2Fuc-nLc4Cer <=> UDP + Type II A antigen (R06187, EC 2.4.1.40). Catalysed by histo-blood group ABO system transferase: 102731903.
* Gal-TypeIIA glycolipid <=> Type IIIH glycolipid. GDP-L-fucose + Gal-TypeIIA glycolipid <=> GDP + Type IIIH glycolipid (R06031, EC 2.4.1.69). Catalysed by galactoside 2-L-fucosyltransferase 1/2: FUT1, 102728175, 102747703.
* Type IIIH glycolipid <=> Type IIIA glycolipid. UDP-N-acetyl-D-galactosamine + Type IIIH glycolipid <=> UDP + Type IIIA glycolipid (R06197, EC 2.4.1.40). Catalysed by histo-blood group ABO system transferase: 102731903.
* 20-HETE <=> Arachidonate. Arachidonate + [Reduced NADPH---hemoprotein reductase] + Oxygen <=> 20-HETE + [Oxidized NADPH---hemoprotein reductase] + H2O (R07041, EC 1.14.14.80). Catalysed by long-chain fatty acid omega-monooxygenase: CYP2U1 (102737026); long-chain fatty acid omega-monooxygenase: 102736045.
* 11H-14,15-EETA <=> 15(S)-HPETE. 15(S)-HPETE <=> 11H-14,15-EETA (R07043, EC 1.14.14.1). Catalysed by cytochrome P450 family 2 subfamily C: 102741683, 102742186; cytochrome P450 family 2 subfamily J: CYP2J2.
* 15(S)-HPETE <=> Arachidonate. Arachidonate + Oxygen <=> 15(S)-HPETE (R01593, EC 1.13.11.33). Catalysed by arachidonate 15-lipoxygenase: 102732006, ALOX15; arachidonate 15-lipoxygenase (second type) / 8-lipoxygenase (S-type): ALOX15B.
* 15(S)-HPETE <=> (15S)-15-Hydroxy-5,8,11-cis-13-trans-eicosatetraenoate. 2 Glutathione + 15(S)-HPETE <=> Glutathione disulfide + (15S)-15-Hydroxy-5,8,11-cis-13-trans-eicosatetraenoate + H2O (R07035, EC 1.11.1.12). Catalysed by phospholipid-hydroperoxide glutathione peroxidase: GPX4.
* 15(S)-HPETE <=> 15H-11,12-EETA (R07042, EC 1.14.14.1). Catalysed by cytochrome P450 family 2 subfamily C: 102741683, 102742186; cytochrome P450 family 2 subfamily J: CYP2J2.
* 15H-11,12-EETA <=> 11,12,15-THETA. 15H-11,12-EETA + H2O <=> 11,12,15-THETA (R07044, EC 1.14.14.1). Catalysed by cytochrome P450 family 2 subfamily J: CYP2J2.
* 11H-14,15-EETA <=> 11,14,15-THETA. 11H-14,15-EETA + H2O <=> 11,14,15-THETA (R07045, EC 1.14.14.1). Catalysed by cytochrome P450 family 2 subfamily J: CYP2J2.
* 19(S)-HETE <=> Arachidonate. Arachidonate + [Reduced NADPH---hemoprotein reductase] + Oxygen <=> 19(S)-HETE + [Oxidized NADPH---hemoprotein reductase] + H2O (R07046, EC 1.14.14.1, 1.14.14.80, 1.14.14.-). Catalysed by cytochrome P450 family 2 subfamily E1: CYP2E1 (102726765); cytochrome P450 family 2 subfamily J: CYP2J2; long-chain fatty acid omega-monooxygenase: CYP2U1; long-chain fatty acid omega-monooxygenase: 102736045.
* 9(10)-EpOME <=> Linoleate. Linoleate + Oxygen + NADPH + H+ <=> 9(10)-EpOME + NADP+ + H2O (R07055, EC 1.14.14.1, 1.14.14.-). Catalysed by cytochrome P450 family 1 subfamily A2: 102742108; cytochrome P450 family 2 subfamily C: 102741683, 102742186; cytochrome P450 family 2 subfamily E1: CYP2E1; cytochrome P450 family 2 subfamily J: CYP2J2; cytochrome P450 family 3 subfamily A: 102725583, 102745213.
* 12(13)-EpOME <=> Linoleate. Linoleate + Oxygen + NADPH + H+ <=> 12(13)-EpOME + NADP+ + H2O (R07056, EC 1.14.14.1, 1.14.14.-). Catalysed by cytochrome P450 family 1 subfamily A2: 102742108; cytochrome P450 family 2 subfamily C: 102741683, 102742186; cytochrome P450 family 2 subfamily E1: CYP2E1; cytochrome P450 family 2 subfamily J: CYP2J2; cytochrome P450 family 3 subfamily A: 102725583, 102745213.
* 1-(1-Alkenyl)-sn-glycero-3-phosphoethanolamine <=> O-1-Alk-1-enyl-2-acyl-sn-glycero-3-phosphoethanolamine. O-1-Alk-1-enyl-2-acyl-sn-glycero-3-phosphoethanolamine + H2O <=> 1-(1-Alkenyl)-sn-glycero-3-phosphoethanolamine + Carboxylate (R07379, EC 3.1.1.4). Catalysed by secretory phospholipase A2: PLA2G1B, PLA2G12B, PLA2G2D, PLA2G2E, PLA2G3, PLA2G12A, PLA2G5, PLA2G2F, PLA2G2C, 102748012; phospholipase B1, membrane-associated: PLB1; cytosolic phospholipase A2: PLA2G4A, PLA2G4F, PLA2G4D, PLA2G4E; HRAS-like suppressor 3: PLAAT3.
* 1-(1-Alkenyl)-sn-glycero-3-phosphoethanolamine <=> 1-(1-Alkenyl)-sn-glycerol. 1-(1-Alkenyl)-sn-glycero-3-phosphoethanolamine + H2O <=> 1-(1-Alkenyl)-sn-glycerol + Ethanolamine phosphate (R07380, EC 3.1.4.-). Catalysed by ectonucleotide pyrophosphatase/phosphodiesterase family member 6: ENPP6 (102733099).
* 1-(1-Alkenyl)-sn-glycero-3-phosphoethanolamine <=> 1-(1-Alkenyl)-sn-glycero-3-phosphate. 1-(1-Alkenyl)-sn-glycero-3-phosphoethanolamine + H2O <=> 1-(1-Alkenyl)-sn-glycero-3-phosphate + Ethanolamine (R07388, EC 3.1.4.39). Catalysed by ectonucleotide pyrophosphatase/phosphodiesterase family member 2: ENPP2 (102731200); lysophospholipase D: GDPD3 (102729413), GDPD1 (102747182).
* 4-Fluoromuconolactone <=> 2-Maleylacetate. 4-Fluoromuconolactone + H2O <=> 2-Maleylacetate + Hydrofluoric acid (R08121, EC 3.1.1.45). Catalysed by carboxymethylenebutenolidase: CMBL.
* 9-cis-Retinol <=> 9-cis-Retinal. 9-cis-Retinol + NAD+ <=> 9-cis-Retinal + NADH + H+ (R08382, EC 1.1.1.315). Catalysed by 11-cis-retinol dehydrogenase / 3alpha-hydroxysteroid dehydrogenase: RDH5.
* 9-cis-Retinal <=> 9-cis-Retinoic acid. 9-cis-Retinal + Oxygen + H2O <=> 9-cis-Retinoic acid + Hydrogen peroxide (R08384, EC 1.2.3.1). Catalysed by aldehyde oxidase: 102743641, 102743959, 102744773.
* 9-cis-Retinal <=> 9-cis-Retinoic acid. 9-cis-Retinal + NAD+ + H2O <=> 9-cis-Retinoic acid + NADH + H+ (R08385, EC 1.2.1.36). Catalysed by retinal dehydrogenase: ALDH1A2, ALDH1A3, ALDH1A1.
* 9-cis-Retinol <=> 9-cis-Retinal. 9-cis-Retinol + NADP+ <=> 9-cis-Retinal + NADPH + H+ (R08383, EC 1.1.1.-). Catalysed by dehydrogenase/reductase SDR family member 4: 102749349; retinol dehydrogenase 11: RDH11; retinol dehydrogenase 12: RDH12.
* 5alpha-Pregnane-3,20-dione <=> Allopregnanolone. 5alpha-Pregnane-3,20-dione + NADPH + H+ <=> Allopregnanolone + NADP+ (R08957, EC 1.1.1.213). Catalysed by aldo-keto reductase family 1 member C3: 102748666, 102748964.
* Allopregnanolone <=> 5alpha-Pregnane-3alpha,17alpha-diol-20-one. Allopregnanolone + [Reduced NADPH---hemoprotein reductase] + Oxygen <=> 5alpha-Pregnane-3alpha,17alpha-diol-20-one + [Oxidized NADPH---hemoprotein reductase] + H2O (R13213, EC 1.14.14.19). Catalysed by steroid 17alpha-monooxygenase / 17alpha-hydroxyprogesterone deacetylase: CYP17A1.

This pathway is Metabolic pathways - Leptonychotes weddellii (Weddell seal).
KEGG pathway lww01100
